Cardiolipin Biosynthesis CL(10:0/18:0/23:0/i-24:0) (SMP0178670)

Organism: Homo sapiens
Category: Metabolic

Summary:
Cardiolipin (CL) is an important component of the inner mitochondrial membrane where it constitutes about 20% of the total lipid composition. It is essential for the optimal function of numerous enzymes that are involved in mitochondrial energy metabolism (Wikipedia). Cardiolipin biosynthesis occurs mainly in the mitochondria, but there also exists an alternative synthesis route for CDP-diacylglycerol that takes place in the endoplasmic reticulum. This second route may supplement this pathway. All membrane-localized enzymes are coloured dark green in the image. First, dihydroxyacetone phosphate (or glycerone phosphate) from glycolysis is used by the cytosolic enzyme glycerol-3-phosphate dehydrogenase [NAD(+)] to synthesize sn-glycerol 3-phosphate. Second, the mitochondrial outer membrane enzyme glycerol-3-phosphate acyltransferase esterifies an acyl-group to the sn-1 position of sn-glycerol 3-phosphate to form 1-acyl-sn-glycerol 3-phosphate (lysophosphatidic acid or LPA). Third, the enzyme 1-acyl-sn-glycerol-3-phosphate acyltransferase converts LPA into phosphatidic acid (PA or 1,2-diacyl-sn-glycerol 3-phosphate) by esterifying an acyl-group to the sn-2 position of the glycerol backbone. PA is then transferred to the inner mitochondrial membrane to continue cardiolipin synthesis. Fourth, magnesium-dependent phosphatidate cytidylyltransferase catalyzes the conversion of PA into CDP-diacylglycerol. Fifth, CDP-diacylglycerol--glycerol-3-phosphate 3-phosphatidyltransferase synthesizes phosphatidylglycerophosphate (PGP). Sixth, phosphatidylglycerophosphatase and protein-tyrosine phosphatase dephosphorylates PGP to form phosphatidylglycerol (PG). Last, cardiolipin synthase catalyzes the synthesis of cardiolipin by transferring a phosphatidyl group from a second CDP-diacylglycerol to PG. It requires a divalent metal cation cofactor.

References:
PMID 16678169, PMID 21173190, PMID 22409430, PMID 16460752, PMID 24549054, PMID 7772607, PMID 14702039, PMID 17974005